Flavonoid, isoflavonoid, and polyphenol metabolism in Escherichia coli KTE34
Subsystem of AGORA2 Escherichia coli KTE34, a genome-scale metabolic model of Escherichia coli KTE34, version 2.01. It holds 23 reactions and 20 genes.

- S-Adenosyl-L-methionine + zymosterol <-> S-Adenosyl-L-homocysteine + Fecosterol + H+ in the cytosol. S-Adenosyl-L-methionine:zymosterol C-methyltransferase, encoded by WP_000816232.1 or WEY_RS06340.
- S-Adenosyl-L-methionine + Cycloartenol <-> 24-Methylenecycloartanol + S-Adenosyl-L-homocysteine + H+ in the cytosol. S-Adenosyl-L-methionine: Cycloartenol Methyltransferase, encoded by WEY_RS06340 or WP_000816232.1.
- Protein N6,N6-dimethyl-L-lysine + S-Adenosyl-L-methionine <-> Protein N6,N6,N6-trimethyl-L-lysine + S-Adenosyl-L-homocysteine in the cytosol. S-Adenosyl-L-methionine:cytochrome-c-L-lysine N6-methyltransferase, encoded by WEY_RS17260.
- S-Adenosyl-L-methionine + Calmodulin L-lysine <-> S-Adenosyl-L-homocysteine + Calmodulin N6-methyl-L-lysine + H+ in the cytosol. S-Adenosyl-L-methionine:calmodulin-L-lysine N6-methyltransferase, encoded by WEY_RS17260.
- 16-Methoxy-2,3-dihydro-3-hydroxytabersonine + S-Adenosyl-L-methionine <-> S-Adenosyl-L-homocysteine + Deacetoxyvindoline + H+ in the cytosol. S-adenosyl-L-methionine:16-methoxy-2,3-dihydro-3-hydroxytabersonine N-methyltransferase, encoded by WP_000805497.1 or WEY_RS20025.
- S-Adenosyl-L-methionine + Apigenin <-> Acacetin + S-Adenosyl-L-homocysteine + H+ in the cytosol. S-Adenosyl-L-methionine:5,7,4-trihydroxyflavone 4-O-methyltransferase, encoded by WP_000098896.1 or WEY_RS14420.
- Caffeoyl-CoA + Pelargonidin 3,5-di-beta-D-glucoside <-> CoA + H+ + Pelargonidin 3-glucoside 5-caffeoylglucoside in the cytosol. hydroxycinnamoyl-CoA:anthocyanidin 3,5-diglucoside 5-O-glucoside-6-O-hydroxycinnamoyltransferase, encoded by WEY_RS01335.
- Caffeoyl-CoA + Delphinidin 3,5-diglucoside <-> CoA + Delphinidin 3-glucoside 5-caffoyl-glucoside + H+ in the cytosol. hydroxycinnamoyl-CoA:anthocyanidin 3,5-diglucoside 5-O-glucoside-6-O-hydroxycinnamoyltransferase, encoded by WEY_RS01335.
- 4-coumaroyl-CoA(4-) + Pelargonidin 3,5-di-beta-D-glucoside <-> Pelargonidin 3-O-beta-D-glucoside 5-O-(6-coumaroyl-beta-D-glucoside) + CoA in the cytosol. hydroxycinnamoyl-CoA:anthocyanidin 3,5-diglucoside 5-O-glucoside-6-O-hydroxycinnamoyltransferase, encoded by WEY_RS01335.
- 4-coumaroyl-CoA(4-) + Delphinidin 3,5-diglucoside <-> Delphinidin 3-O-beta-D-glucoside 5-O-(6-coumaroyl-beta-D-glucoside) + CoA in the cytosol. hydroxycinnamoyl-CoA:anthocyanidin 3,5-diglucoside 5-O-glucoside-6-O-hydroxycinnamoyltransferase, encoded by WEY_RS01335.
- Caffeoyl-CoA + Cyanin <-> Cyanidin 3-glucoside 5-caffeoylglucoside + CoA + H+ in the cytosol. hydroxycinnamoyl-CoA:anthocyanidin 3,5-diglucoside 5-O-glucoside-6-O-hydroxycinnamoyltransferase, encoded by WEY_RS01335.
- 4-coumaroyl-CoA(4-) + Cyanin <-> Cyanidin 3-O-beta-D-glucoside 5-O-(6-coumaroyl-beta-D-glucoside) + CoA in the cytosol. hydroxycinnamoyl-CoA:anthocyanidin 3,5-diglucoside 5-O-glucoside-6-O-hydroxycinnamoyltransferase, encoded by WEY_RS01335.
- Kievitone hydrate <-> H2O + Kievitone in the cytosol. Kievitone-hydrate hydro-lyase, encoded by WEY_RS16340.
- 4-Methylumbelliferyl acetate + H2O <-> Acetate + H+ + Hymecromone in the cytosol. 4-Methylumbelliferyl-acetate acylhydrolase, encoded by WEY_RS18635 or WP_000801813.1.
- anthranilate + Malonyl-CoA <-> CoA + N-Malonylanthranilate in the cytosol. Malonyl-CoA:anthranilate N-malonyltransferase, encoded by WP_001186650.1 or WEY_RS19870.
- NAD+ + (R)-Mandelate <-> Benzoylformate + H+ + NADH in the cytosol. (R)-mandelate:NAD+ 2-oxidoreductase, encoded by WEY_RS03080 or WP_000799956.1.
- O2 + Quercetin <-> 2-Protocatechoylphloroglucinolcarboxylate + carbon monoxide in the cytosol. quercetin:oxygen 2,3-oxidoreductase (decyclizing), encoded by WP_000639811.1.
- H2O + NAD+ + (R)-(+)-Citronellal <-> Citronellate + 2 H+ + NADH in the cytosol. (R)-(+)-Citronellal:NAD+ Oxidoreductase, encoded by WP_000799956.1 or WEY_RS03080.
- H2O + NAD+ + (S)-3,7-Dimethyloct-6-enal <-> Citronellate + 2 H+ + NADH in the cytosol. (S)-(-)-Citronellal:NAD+ Oxidoreductase, encoded by WP_000799956.1 or WEY_RS03080.
- NADP+ + Thiomorpholine 3-carboxylate <-> 3,4-Dehydrothiomorpholine-3-carboxylate + H+ + NADPH in the cytosol. thiomorpholine-3-carboxylate:NADP+ 5,6-oxidoreductase, encoded by WP_001028083.1 or WEY_RS10100.
- NAD+ + Thiomorpholine 3-carboxylate <-> 3,4-Dehydrothiomorpholine-3-carboxylate + H+ + NADH in the cytosol. thiomorpholine-3-carboxylate:NAD+ 5,6-oxidoreductase, encoded by WP_001028083.1 or WEY_RS10100.
- Violaxanthin <-> Neoxanthin in the cytosol. violaxanthin-neoxanthin isomerase (epoxide-opening), encoded by WEY_RS08765 or WEY_RS20695.
- 9-cis-Neoxanthin <-> 9-cis-Violaxanthin in the cytosol. violaxanthin-neoxanthin isomerase (epoxide-opening), encoded by WEY_RS08765 or WEY_RS20695.

Genes: WP_000816232.1, WEY_RS06340, WEY_RS17260, WEY_RS01335, WEY_RS16340, WEY_RS18635, WP_000801813.1, WP_001186650.1, WEY_RS19870, WP_000805497.1, WEY_RS20025, WEY_RS03080, WP_000799956.1, WP_000639811.1, WP_000098896.1, WEY_RS14420, WP_001028083.1, WEY_RS10100, WEY_RS08765, WEY_RS20695